One subsystem of Path2Models BMID000000141513, a genome-scale metabolic model of Thermomonospora curvata (strain ATCC 19995 / DSM 43183 / JCM 3096 / NCIMB 10081): 26 reactions and 72 genes.
The model assigns no subsystems; reactions are grouped by the KEGG pathway of their KEGG reaction, so a group may be only a fragment of its pathway. Arrows are two-way because the pipeline did not curate directions.

1. Butanoyl-CoA:oxygen 2-oxidoreductase, EC 1.3.3.6, 1.3.8.1, 1.3.8.7, 1.3.99.-, 1.3.99.2, 1.3.99.3
   H(+) + crotonoyl-CoA(4-) + FADH2 <=> H(+) + butanoyl-CoA + FAD  (intracellular)
   Genes: Tcur_1227 or Tcur_1158 or Tcur_2090

2. Butanoyl-CoA:(acceptor) 2,3-oxidoreductase, EC 1.3.1.44, 1.3.8.1, 1.3.99.2
   H(+) + NADH(2-) + crotonoyl-CoA(4-) <=> butanoyl-CoA + NAD(+)  (intracellular)
   Genes: Tcur_1227 or Tcur_1158 or Tcur_2090 or MetaCyc_GHHD_4827_MONOMER

3. butanal:NAD+ oxidoreductase (CoA-acylating), EC 1.2.1.10, 1.2.1.57
   H(+) + NADH(2-) + butanoyl-CoA <=> butanal + CoA + NAD(+)  (intracellular)
   Genes: Tcur_0535 or Tcur_3471

4. R03545, EC 1.1.1.-
   H(+) + butanal + NADPH <=> butan-1-ol + NADP(+)  (intracellular)

5. R03544, EC 1.1.1.-
   H(+) + NADH(2-) + butanal <=> butan-1-ol + NAD(+)  (intracellular)

6. Succinate-semialdehyde:NAD+ oxidoreductase, EC 1.2.1.16, 1.2.1.24
   2 H(+) + NADH(2-) + succinate(2-) <=> 4-oxobutanoate + H2O + NAD(+)  (intracellular)
   Genes: Tcur_4249

7. (S)-3-Hydroxybutanoyl-CoA:NAD+ oxidoreductase, EC 1.1.1.157, 1.1.1.211, 1.1.1.35
   H(+) + NADH(2-) + acetoacetyl-CoA(4-) <=> (S)-3-hydroxybutanoyl-CoA(4-) + NAD(+)  (intracellular)
   Genes: Tcur_3900

8. (S)-3-Hydroxybutanoyl-CoA hydro-lyase, EC 4.2.1.-, 4.2.1.116, 4.2.1.17, 4.2.1.55
   H2O + crotonoyl-CoA(4-) <=> (S)-3-hydroxybutanoyl-CoA(4-)  (intracellular)
   Genes: Tcur_0577 or Tcur_2372 or Tcur_2497 or Tcur_3985 or Tcur_4614 or Tcur_4618 or MetaCyc_GHHD_339_MONOMER or MetaCyc_GHHD_588_MONOMER or MetaCyc_GHHD_784_MONOMER or MetaCyc_GHHD_1166_MONOMER or MetaCyc_GHHD_1248_MONOMER or MetaCyc_GHHD_2287_MONOMER or MetaCyc_GHHD_2419_MONOMER or MetaCyc_GHHD_2544_MONOMER or MetaCyc_GHHD_2634_MONOMER or MetaCyc_GHHD_2750_MONOMER or MetaCyc_GHHD_2753_MONOMER or MetaCyc_GHHD_2773_MONOMER or MetaCyc_GHHD_2861_MONOMER or MetaCyc_GHHD_3000_MONOMER or MetaCyc_GHHD_3512_MONOMER or MetaCyc_GHHD_3732_MONOMER or MetaCyc_GHHD_4050_MONOMER or MetaCyc_GHHD_4686_MONOMER or MetaCyc_GHHD_4690_MONOMER or MetaCyc_GHHD_4805_MONOMER

9. (S)-3-Hydroxybutanoyl-CoA:NADP+ oxidoreductase, EC 1.1.1.157, 1.1.1.35
   H(+) + acetoacetyl-CoA(4-) + NADPH <=> (S)-3-hydroxybutanoyl-CoA(4-) + NADP(+)  (intracellular)
   Genes: Tcur_3900

10. Succinate-semialdehyde:NADP+ oxidoreductase, EC 1.2.1.16, 1.2.1.79
   2 H(+) + succinate(2-) + NADPH <=> 4-oxobutanoate + H2O + NADP(+)  (intracellular)
   Genes: Tcur_4249 or MetaCyc_GHHD_4315_MONOMER

11. butanal:NADP+ oxidoreductase (CoA-acylating), EC 1.2.1.10, 1.2.1.57
   H(+) + butanoyl-CoA + NADPH <=> butanal + CoA + NADP(+)  (intracellular)

12. butanoyl-CoA:NADP+ 2,3-oxidoreductase, EC 1.3.1.86
   H(+) + crotonoyl-CoA(4-) + NADPH <=> butanoyl-CoA + NADP(+)  (intracellular)

13. Butanoyl-CoA:acetate CoA-transferase, EC 2.8.3.8
   acetyl-CoA(4-) + butyrate <=> butanoyl-CoA + acetate  (intracellular)
   Genes: MetaCyc_GHHD_2391_MONOMER

14. 4-aminobutanoate:2-oxoglutarate aminotransferase, EC 2.6.1.19
   4-oxobutanoate + L-glutamate <=> 4-aminobutanoate + 2-oxoglutarate  (intracellular)
   Genes: Tcur_3380

15. 4-aminobutyrate transaminase (pyruvate dependent), EC 2.6.1.-, 2.6.1.96
   4-oxobutanoate + L-alanine zwitterion <=> 4-aminobutanoate + pyruvate  (intracellular)
   Genes: Tcur_3380

16. pyruvate:pyruvate acetaldehydetransferase (decarboxylating), EC 2.2.1.6, 4.1.3.18
   H(+) + 2 pyruvate <=> CO(2) + 2-acetyllactate  (intracellular)
   Genes: Tcur_0107 or Tcur_0450 or Tcur_3553 or Tcur_3554 or MetaCyc_GHHD_3614_MONOMER

17. pyruvate:ferredoxin 2-oxidoreductase (CoA-acetylating), EC 1.2.7.-, 1.2.7.1
   H(+) + CO(2) + reduced ferredoxin + acetyl-CoA(4-) <=> CoA + oxidized ferredoxin + pyruvate  (intracellular)
   Genes: Tcur_0328 or Tcur_0329 or Tcur_0330 or Tcur_1206 or Tcur_1644 or Tcur_3092 or Tcur_3815 or Tcur_4180

18. Acetyl-CoA:formate C-acetyltransferase, EC 1.97.1.4, 2.3.1.54
   CoA + pyruvate <=> acetyl-CoA(4-) + formate  (intracellular)
   Genes: Tcur_0328 or Tcur_0329 or Tcur_0330 or Tcur_1206 or Tcur_1644 or Tcur_3092 or Tcur_3815 or Tcur_4180

19. Acetyl-CoA:acetyl-CoA C-acetyltransferase, EC 2.3.1.16, 2.3.1.9
   CoA + acetoacetyl-CoA(4-) <=> 2 acetyl-CoA(4-)  (intracellular)
   Genes: Tcur_0842 or Tcur_1472 or Tcur_1860 or Tcur_2713 or Tcur_3474 or Tcur_3495 or Tcur_3654 or Tcur_3890 or Tcur_3981

20. (S)-3-hydroxy-3-methylglutaryl-CoA acetoacetate-lyase (acetyl-CoA-forming), EC 4.1.3.4
   acetoacetate + acetyl-CoA(4-) <=> (3S)-3-hydroxy-3-methylglutaryl-CoA(5-)  (intracellular)
   Genes: Tcur_0961 or Tcur_1975 or MetaCyc_GHHD_2012_MONOMER

21. R04254, EC 2.3.1.-
   CoA + poly(3-hydroxybutyrate) <=> (R)-3-hydroxybutanoyl-CoA(4-)  (intracellular)
   Genes: Tcur_1667

22. (3R)-3-Hydroxybutanoyl-CoA hydro-lyase, EC 1.1.1.36, 4.2.1.55
   H2O + crotonoyl-CoA(4-) <=> (R)-3-hydroxybutanoyl-CoA(4-)  (intracellular)

23. Vinylacetyl-CoA delta3-delta2-isomerase, EC 5.3.3.3
   crotonoyl-CoA(4-) <=> vinylacetyl-CoA(4-)  (intracellular)
   Genes: MetaCyc_GHHD_973_MONOMER

24. succinyl-CoA:acetoacetate CoA-transferase, EC 2.8.3.5
   acetoacetate + succinyl-CoA(5-) <=> acetoacetyl-CoA(4-) + succinate(2-)  (intracellular)
   Genes: Tcur_2343 or Tcur_2344

25. Acetoacetate:CoA ligase (AMP-forming), EC 6.2.1.16
   diphosphate(3-) + acetoacetyl-CoA(4-) + AMP <=> CoA + acetoacetate + ATP  (intracellular)
   Genes: Tcur_4014

26. Succinate:ubiquinone oxidoreductase, EC 1.3.5.1
   succinate(2-) + Ubiquinone <=> Ubiquinol + fumarate(2-)  (intracellular)
   Genes: Tcur_1116 or Tcur_1117 or Tcur_1121 or Tcur_1122 or Tcur_1123

Genes: Tcur_1227, Tcur_1158, Tcur_2090, Tcur_0577, Tcur_2372, Tcur_2497, Tcur_3985, Tcur_4614, Tcur_4618, MetaCyc_GHHD_339_MONOMER, MetaCyc_GHHD_588_MONOMER, MetaCyc_GHHD_784_MONOMER, MetaCyc_GHHD_1166_MONOMER, MetaCyc_GHHD_1248_MONOMER, MetaCyc_GHHD_2287_MONOMER, MetaCyc_GHHD_2419_MONOMER, MetaCyc_GHHD_2544_MONOMER, MetaCyc_GHHD_2634_MONOMER, MetaCyc_GHHD_2750_MONOMER, MetaCyc_GHHD_2753_MONOMER, MetaCyc_GHHD_2773_MONOMER, MetaCyc_GHHD_2861_MONOMER, MetaCyc_GHHD_3000_MONOMER, MetaCyc_GHHD_3512_MONOMER, MetaCyc_GHHD_3732_MONOMER, MetaCyc_GHHD_4050_MONOMER, MetaCyc_GHHD_4686_MONOMER, MetaCyc_GHHD_4690_MONOMER, MetaCyc_GHHD_4805_MONOMER, Tcur_0842, Tcur_1472, Tcur_1860, Tcur_2713, Tcur_3474, Tcur_3495, Tcur_3654, Tcur_3890, Tcur_3981, Tcur_0961, Tcur_1975, MetaCyc_GHHD_2012_MONOMER, Tcur_2343, Tcur_2344, Tcur_4249, MetaCyc_GHHD_4315_MONOMER, Tcur_3380, Tcur_0107, Tcur_0450, Tcur_3553, Tcur_3554, MetaCyc_GHHD_3614_MONOMER, Tcur_3900, Tcur_4014, Tcur_1667, MetaCyc_GHHD_4827_MONOMER, Tcur_0535, Tcur_3471, Tcur_0328, Tcur_0329, Tcur_0330, Tcur_1206, Tcur_1644, Tcur_3092, Tcur_3815, Tcur_4180, Tcur_1116, Tcur_1117, Tcur_1121, Tcur_1122, Tcur_1123, MetaCyc_GHHD_973_MONOMER, MetaCyc_GHHD_2391_MONOMER

Subsystem: Butanoate metabolism